One subsystem of Path2Models BMID000000142496, a genome-scale metabolic model of Tistrella mobilis (strain KA081020-065): 2 reactions and 4 genes.
The model assigns no subsystems; reactions are grouped by the KEGG pathway of their KEGG reaction, so a group may be only a fragment of its pathway. Arrows are two-way because the pipeline did not curate directions.

1. Protocatechuate:oxygen 3,4-oxidoreductase (decyclizing), EC 1.13.11.3
   2 H(+) + 3-carboxy-cis,cis-muconate(3-) ⇌ 3,4-dihydroxybenzoate + dioxygen  (intracellular)
   Genes: TMO_2433 or TMO_2434
   KEGG R01631

2. Protocatechuate:oxygen 4,5-oxidoreductase (decyclizing), EC 1.13.11.8
   H(+) + 4-Carboxy-2-hydroxymuconate semialdehyde ⇌ 3,4-dihydroxybenzoate + dioxygen  (intracellular)
   Genes: TMO_b0114 or TMO_b0115
   KEGG R01632

Genes: TMO_2433, TMO_2434, TMO_b0114, TMO_b0115

Subsystem: Polycyclic aromatic hydrocarbon degradation